Organism: Saccharomyces cerevisiae S288C
Source: YMDB

## Reactions of these enzymes among the pathway's metabolites
1. PA(10:0/18:0) + Hydrogen Ion + Cytidine triphosphate => Pyrophosphate + CDP-DG(10:0/18:0); enzyme: Phosphatidate cytidylyltransferase (CDS1), Phosphatidate cytidylyltransferase, mitochondrial (TAM41)
2. CDP-DG(10:0/18:0) + Glycerol 3-phosphate => PGP(16:0/16:0) + Hydrogen Ion + Cytidine monophosphate; enzyme: CDP-diacylglycerol--glycerol-3-phosphate 3-phosphatidyltransferase (PGS1)
3. PGP(16:0/16:0) + water => phosphate + PG(16:0/16:0); enzyme: Phosphatidylglycerophosphatase GEP4, mitochondrial (GEP4)
4. PG(16:0/16:0) + CDP-DG(20:1(13Z)/24:1(11Z)) => Cytidine monophosphate + Hydrogen Ion + CL(10:0/18:0/20:1(13Z)/24:1(11Z)); enzyme: Cardiolipin synthase (CRD1)
5. CL(10:0/18:0/20:1(13Z)/24:1(11Z)) => 1-MLCL(0:0/16:0/16:0/16:0); enzyme: Cld1p (N1P9W4)
6. 2-MLCL(16:0/16:0/16:0/0:0) => CL(10:0/18:0/20:1(13Z)/24:1(11Z)); enzyme: Taz1p (N1NWI7)

## Proteins
Probable 1-acyl-sn-glycerol-3-phosphate acyltransferase (SLC1, YDL052C, P33333); Glycerol-3-phosphate O-acyltransferase 1 (GPT1, YBL011W, P32784); Glycerol-3-phosphate O-acyltransferase 2 (GPT2, YKR067W, P36148); Lysophospholipid acyltransferase (ALE1, YOR175C, Q08548); CDP-diacylglycerol--glycerol-3-phosphate 3-phosphatidyltransferase (PGS1, YCL004W, P25578); Phosphatidate cytidylyltransferase (CDS1, YBR029C, P38221); Cardiolipin synthase (CRD1, YDL142C, Q07560); Lipase 5 (TGL5, YOR081C, Q12043); Lipase 4 (TGL4, YKR089C, P36165); Phosphatidylglycerophosphatase GEP4, mitochondrial (GEP4, YHR100C, P38812); Taz1p (N1NWI7); Cld1p (N1P9W4); Mitochondrial distribution and morphology protein 35 (MDM35, YKL053C-A, O60200); Mitochondrial distribution and morphology protein 10 (MDM10, YAL010C, P18409); Maintenance of mitochondrial morphology protein 1 (MMM1, YLL006W, P41800); Mitochondrial distribution and morphology protein 34 (MDM34, YGL219C, P53083); Phosphatidate cytidylyltransferase, mitochondrial (TAM41, YGR046W, P53230); Protein UPS1, mitochondrial (UPS1, YLR193C, Q05776); Lysophosphatidic acid:oleoyl-CoA acyltransferase 1 (LOA1, YPR139C, Q06508); Mitochondrial distribution and morphology protein 12 (MDM12, YOL009C, Q92328)

## Metabolites
Coenzyme A; Glycerol 3-phosphate; Pyrophosphate; LPA(16:0/0:0); Cytidine triphosphate; Palmityl-CoA; Dihydroxyacetone phosphate; Cytidine monophosphate; NADPH; NADP; hexadec-2-enoyl-CoA; palmitoyl-CoA; hydron; water; phosphate; PA(16:0/16:1(9Z)); CL(10:0/18:0/20:1(13Z)/24:1(11Z)); 1-MLCL(0:0/16:0/16:0/16:0); 2-MLCL(16:0/16:0/16:0/0:0); CDP-DG(10:0/18:0); CDP-DG(20:1(13Z)/24:1(11Z)); PA(10:0/18:0); PGP(16:0/16:0); PG(16:0/16:0); Glycerone phosphate

Pathway: Cardiolipin Biosynthesis CL(10:0/18:0/20:1(13Z)/24:1(11Z)) (PW005681)